# De Novo Triacylglycerol Biosynthesis TG(i-20:0/i-15:0/i-21:0) (SMP0107521, PW108562)

Organism: Rattus norvegicus
Category: Metabolic

## Description
A triglyceride (TG, triacylglycerol, TAG, or triacylglyceride) is an ester derived from glycerol and three fatty acids. Triglycerides are the main constituents of body fat in humans and other animals, as well as vegetable fat. They are also present in the blood to enable the bidirectional transference of adipose fat and blood glucose from the liver, and are a major component of human skin oils (Wikipedia). De novo biosynthesis of triglycerides is also known as the phosphatidic acid pathway, and it is mainly associated with the liver and adipose tissue. All membrane-localized enzymes are coloured dark green in the image. First, dihydroxyacetone phosphate (or glycerone phosphate) from glycolysis is used by the cytosolic enzyme glycerol-3-phosphate dehydrogenase [NAD(+)] to synthesize sn-glycerol 3-phosphate. Second, the mitochondrial outer membrane enzyme glycerol-3-phosphate acyltransferase esterifies an acyl-group to the sn-1 position of sn-glycerol 3-phosphate to form 1-acyl-sn-glycerol 3-phosphate (lysophosphatidic acid or LPA). The next three steps are localized to the endoplasmic reticulum membrane. The enzyme 1-acyl-sn-glycerol-3-phosphate acyltransferase converts LPA into phosphatidic acid (1,2-diacyl-sn-glycerol 3-phosphate) by esterifying an acyl-group to the sn-2 position of the glycerol backbone. Next, magnesium-dependent phosphatidate phosphatase catalyzes the conversion of phosphatidic acid into diacylglycerol. Last, the enzyme diacylglycerol O-acyltransferase synthesizes triacylglycerol from diacylglycerol and a fatty acyl-CoA.

## Reactions
1. NADH + Dihydroxyacetone phosphate + Hydrogen Ion => NAD + Glycerol 3-phosphate; catalysed by Glycerol-3-phosphate dehydrogenase [NAD(+)], cytoplasmic (Gpd1l)
2. Isoeicosanoyl-CoA + Glycerol 3-phosphate => Coenzyme A + LPA(i-20:0/0:0); catalysed by Glycerol-3-phosphate acyltransferase 2, mitochondrial (Gpat2)
3. Transport: LPA(i-20:0/0:0) [Mitochondrial Outer Membrane] => LPA(i-20:0/0:0) [Endoplasmic Reticulum Membrane]
4. LPA(i-20:0/0:0) + Isopentadecanoyl-CoA => Coenzyme A + PA(i-20:0/i-15:0); catalysed by 1-acylglycerol-3-phosphate O-acyltransferase 1
5. Water + PA(i-20:0/i-15:0) => DG(i-20:0/i-15:0/0:0) + Phosphate; catalysed by Lipin 2
6. DG(i-20:0/i-15:0/0:0) + Isoheneicosanoyl-CoA => Coenzyme A + TG(i-20:0/i-15:0/i-21:0); catalysed by Diacylglycerol O-acyltransferase (Dgat1)

## Linked pathways
Glycolysis via Dihydroxyacetone phosphate

## Proteins
Glycerol-3-phosphate dehydrogenase [NAD(+)] (Gpd1l, D3ZAP9); Glycerol-3-phosphate acyltransferase 2, mitochondrial (Gpat2, D3ZI76); 1-acylglycerol-3-phosphate O-acyltransferase 1; Lipin 2; Diacylglycerol O-acyltransferase 1 (Dgat1, Q9ERM3)

## Metabolites
Coenzyme A; DG(i-20:0/i-15:0/0:0); Dihydroxyacetone phosphate; Glycerol 3-phosphate; Hydrogen Ion; Isoeicosanoyl-CoA; Isoheneicosanoyl-CoA; Isopentadecanoyl-CoA; LPA(i-20:0/0:0); NAD; NADH; PA(i-20:0/i-15:0); Phosphate; TG(i-20:0/i-15:0/i-21:0); Water